Thiamine metabolism in Staphylococcus aureus 930918 3
Subsystem of AGORA2 Staphylococcus aureus 930918 3, a genome-scale metabolic model of Staphylococcus aureus 930918 3, version 2.01. It holds 9 reactions and 9 genes.

- Adenylyl-[ThiS protein] + S-sulfanylcysteine-[IscS protein] + NADPH ⇌ AMP + HS-[IscS protein] + NADP+ + Thiocarboxy-[ThiS protein] in the cytosol. tRNA uracil 4-sulfurtransferase, encoded by 452948.4.838_21.peg.
- ATP + L-cysteine + 1-deoxy-D-xylulose 5-phosphate + L-tyrosine → 4-Hydroxy-benzyl alcohol + 4-Methyl-5-(2-phosphoethyl)-thiazole + L-alanine + AMP + CO2 + H2O + H+ + Diphosphate in the cytosol. thiazole phosphate synthesis, encoded by unknown gene and SA930_RS00800 and unknown genes.
- 2-Methyl-4-amino-5-hydroxymethylpyrimidine diphosphate + 4-Methyl-5-(2-phosphoethyl)-thiazole + H+ → Diphosphate + Thiamin monophosphate in the cytosol. thiamine-phosphate diphosphorylase (EC 2.5.1.3), encoded by SA930_RS08700.
- 2-Methyl-4-amino-5-hydroxymethylpyrimidine diphosphate + 4-Methyl-5-[2-(phosphonooxy)ethyl]-1,3-thiazole-2-carboxylate + 2 H+ ⇌ CO2 + Diphosphate + Thiamin monophosphate in the cytosol. Thiamine-phosphate diphosphorylase, encoded by 452948.4.1681_5.peg.
- ATP + Thiamin → AMP + H+ + Thiamine diphosphate in the cytosol. Thiamin Pyrophosphokinase (Ec 2.7.6.2), encoded by SA930_RS04625.
- H2O + Thiamin → 4-Amino-5-hydroxymethyl-2-methylpyrimidine + 4-Methyl-5-(2-hydroxyethyl)-thiazole + H+ in the cytosol. thiaminase (EC 3.5.99.2), encoded by SA930_RS08715.
- 4-Amino-5-hydroxymethyl-2-methylpyrimidine + ATP → 4-Amino-2-methyl-5-phosphomethylpyrimidine + ADP + H+ in the cytosol. hydroxymethylpyrimidine kinase (ATP) (EC 2.7.1.49), encoded by SA930_RS08710.
- 4-Amino-2-methyl-5-phosphomethylpyrimidine + ATP → 2-Methyl-4-amino-5-hydroxymethylpyrimidine diphosphate + ADP in the cytosol. phosphomethylpyrimidine kinase (EC 2.7.4.7), encoded by 452948.4.1683_18.peg.
- 4-Methyl-5-(2-hydroxyethyl)-thiazole + ATP → 4-Methyl-5-(2-phosphoethyl)-thiazole + ADP + H+ in the cytosol. hydroxyethylthiazole kinase (EC 2.7.1.50), encoded by SA930_RS08705.

Genes: SA930_RS08705, SA930_RS08710, 452948.4.1683_18.peg, 452948.4.838_21.peg, SA930_RS00800, SA930_RS04625, SA930_RS08715, SA930_RS08700, 452948.4.1681_5.peg